Terpenoid backbone biosynthesis in Bifidobacterium adolescentis ATCC 15703
Subsystem of MegaModel for ASV00033 from 4 GCFs (ModelSEED/ProjectNotebooks), a genome-scale metabolic model of Bifidobacterium adolescentis ATCC 15703. It holds 5 reactions and 3 genes.
The model file names no subsystems; reactions are grouped by the subsystem or pathway that their identifiers have in BiGG, VMH, KEGG or MetaCyc, so a group may be only a fragment of its pathway.

1. 4-hydroxy-3-methylbut-2-enyl diphosphate reductase (NADP), reversible (DMPPS2r), EC 1.17.1.2
   1-hydroxy-2-methyl-2-(E)-butenyl 4-diphosphate + H+ + NADPH ⇌ Dimethylallyl diphosphate + H2O + NADP+  (cytosol)
   Genes: 367928.17.peg.1167

2. 1-deoxy-D-xylulose reductoisomerase, reversible (DXPRIr), EC 1.1.1.267
   1-deoxy-D-xylulose 5-phosphate + H+ + NADPH ⇌ 2-C-methyl-D-erythritol 4-phosphate + NADP+  (cytosol)
   Genes: 367928.17.peg.1249

3. isopentenyl-diphosphateNAD(P)+ oxidoreductase (IPDPS2), EC 1.17.1.2
   1-hydroxy-2-methyl-2-(E)-butenyl 4-diphosphate + H+ + NADPH → H2O + Isopentenyl diphosphate + NADP+  (cytosol)
   Genes: 367928.17.peg.1167

4. all-trans-Heptaprenyltransferase (HETT), EC 2.5.1.90
   all-trans-Heptaprenyl diphosphate + Isopentenyl diphosphate → all-trans-Octaprenyl diphosphate + Diphosphate  (cytosol)
   Genes: 367928.17.peg.1097

5. Hexaprenyl-pyrophosphate-synthase (IPFPHS), EC 2.5.1.83
   Farnesyl diphosphate + 3 Isopentenyl diphosphate → all-trans-Hexaprenyl diphosphate + 3 Diphosphate  (cytosol)